SRR9205690.asm1 (Gibbons-Lab/2021_microbiome_course_data): Channel-type facilitator
Organism: an organism or community that the file does not name
3 reactions and 6 genes.
The model file names no subsystems; reactions are grouped by the subsystem or pathway that their identifiers have in BiGG, VMH, KEGG or MetaCyc, so a group may be only a fragment of its pathway.

1. Potassium transport out via proton antiport
   H+ [extracellular space] + Potassium [cytosol] → H+ [cytosol] + Potassium [extracellular space]
   Genes: k141_62_463
   Rhea 29467, 29468; MetaNetX MNXR100939

2. Nitrite transport, extracellular
   Nitrite [cytosol] ⇌ Nitrite [extracellular space]
   Genes: k141_53_169
   Rhea 28983, 28984; MetaNetX MNXR101912

3. Cation Diffusion Facilitator (Cdf) Tcdb:2.A.4.2.3
   Zinc [extracellular space] → Zinc [cytosol]
   Genes: k141_15_86 or k141_35_57 or k141_43_105 or k141_72_209